Amino sugar and nucleotide sugar metabolism in an organism or community that the file does not name
Subsystem of bin20.fa_assembly.RAST.mdl (vicru93/Community-scale-metabolic-modelling-in-AD), a genome-scale metabolic model of an organism or community that the file does not name. It holds 4 reactions and 6 genes.
The model file names no subsystems; reactions are grouped by the subsystem or pathway that their identifiers have in BiGG, VMH, KEGG or MetaCyc, so a group may be only a fragment of its pathway.

reaction | equation | compartment | EC | gene rule | PMID
rxn02285_c0: UDP-N-acetylmuramate:NADP+ oxidoreductase | NADP + UDP-MurNAc ⇌ NADPH + H+ + UDP-N-acetylglucosamine enolpyruvate | cytosol | 1.3.1.98, 1.1.1.158 | (bin20.fa_assembly.RAST.CDS.781_mRNA and bin20.fa_assembly.RAST.CDS.781) or bin20.fa_assembly.RAST.CDS.781 | -
rxn00461_c0: Phosphoenolpyruvate:UDP-N-acetyl-D-glucosamine 1-carboxyvinyl-transferase | UDP-N-acetylglucosamine + Phosphoenolpyruvate → Phosphate + UDP-N-acetylglucosamine enolpyruvate | cytosol | 2.5.1.7 | bin20.fa_assembly.RAST.CDS.694_mRNA and bin20.fa_assembly.RAST.CDS.228 and bin20.fa_assembly.RAST.CDS.228_mRNA and bin20.fa_assembly.RAST.CDS.694 | -
rxn01484_c0: N-Acetyl-D-glucosamine-6-phosphate amidohydrolase | Acetate + D-Glucosamine phosphate → H2O + N-Acetyl-D-glucosamine 6-phosphate | cytosol | 3.5.1.25 | - | -
rxn01505_c0: N-Acetyl-D-glucosamine 1-phosphate 1,6-phosphomutase | N-Acetyl-D-glucosamine 6-phosphate → N-Acetyl-D-glucosamine1-phosphate | cytosol | 5.4.2.3 | - | -